De Novo Triacylglycerol Biosynthesis TG(22:0/8:0/a-25:0) (SMP0109900, PW110943)

Organism: Bos taurus
Category: Metabolic

Steps:
1. NADH + Dihydroxyacetone phosphate + Hydrogen Ion => NAD + Glycerol 3-phosphate; catalysed by Glycerol-3-phosphate dehydrogenase [NAD(+)], cytoplasmic (GPD1)
2. Docosanoyl-CoA + Glycerol 3-phosphate => Coenzyme A + LPA(22:0/0:0); catalysed by Dihydroxyacetone phosphate acyltransferase (GNPAT)
3. Transport: LPA(22:0/0:0) [Mitochondrial Outer Membrane] => LPA(22:0/0:0) [Endoplasmic Reticulum Membrane]
4. Octanoyl-CoA + LPA(22:0/0:0) => Coenzyme A + PA(22:0/8:0); catalysed by 1-acyl-sn-glycerol-3-phosphate acyltransferase alpha (AGPAT1)
5. Water + PA(22:0/8:0) => DG(22:0/8:0/0:0) + Phosphate; catalysed by Lipin 1 (LPIN1)
6. DG(22:0/8:0/0:0) + Anteisopentacosanoyl-CoA => Coenzyme A + TG(22:0/8:0/a-25:0); catalysed by Diacylglycerol O-acyltransferase 1 (DGAT1)

Linked pathways:
Glycolysis via Dihydroxyacetone phosphate

Proteins:
Glycerol-3-phosphate dehydrogenase [NAD(+)], cytoplasmic (GPD1, Q5EA88); Dihydroxyacetone phosphate acyltransferase (GNPAT, A4IF87); Lipin 1 (LPIN1, E1BPE8); Diacylglycerol O-acyltransferase 1 (DGAT1, Q8MK44); 1-acyl-sn-glycerol-3-phosphate acyltransferase alpha (AGPAT1, Q95JH2)

Metabolites:
Anteisopentacosanoyl-CoA; Coenzyme A; DG(22:0/8:0/0:0); Dihydroxyacetone phosphate; Docosanoyl-CoA; Glycerol 3-phosphate; Hydrogen Ion; LPA(22:0/0:0); NAD; NADH; Octanoyl-CoA; PA(22:0/8:0); Phosphate; TG(22:0/8:0/a-25:0); Water

Summary:
A triglyceride (TG, triacylglycerol, TAG, or triacylglyceride) is an ester derived from glycerol and three fatty acids. Triglycerides are the main constituents of body fat in humans and other animals, as well as vegetable fat. They are also present in the blood to enable the bidirectional transference of adipose fat and blood glucose from the liver, and are a major component of human skin oils (Wikipedia). De novo biosynthesis of triglycerides is also known as the phosphatidic acid pathway, and it is mainly associated with the liver and adipose tissue. All membrane-localized enzymes are coloured dark green in the image. First, dihydroxyacetone phosphate (or glycerone phosphate) from glycolysis is used by the cytosolic enzyme glycerol-3-phosphate dehydrogenase [NAD(+)] to synthesize sn-glycerol 3-phosphate. Second, the mitochondrial outer membrane enzyme glycerol-3-phosphate acyltransferase esterifies an acyl-group to the sn-1 position of sn-glycerol 3-phosphate to form 1-acyl-sn-glycerol 3-phosphate (lysophosphatidic acid or LPA). The next three steps are localized to the endoplasmic reticulum membrane. The enzyme 1-acyl-sn-glycerol-3-phosphate acyltransferase converts LPA into phosphatidic acid (1,2-diacyl-sn-glycerol 3-phosphate) by esterifying an acyl-group to the sn-2 position of the glycerol backbone. Next, magnesium-dependent phosphatidate phosphatase catalyzes the conversion of phosphatidic acid into diacylglycerol. Last, the enzyme diacylglycerol O-acyltransferase synthesizes triacylglycerol from diacylglycerol and a fatty acyl-CoA.